Fatty acid oxidation in Salmonella enterica subsp enterica serovar Enteritidis str 648901 39 2
Subsystem of AGORA2 Salmonella enterica subsp enterica serovar Enteritidis str 648901 39 2, a genome-scale metabolic model of Salmonella enterica subsp enterica serovar Enteritidis str 648901 39 2, version 2.01. It holds 21 reactions and 21 genes.

reaction | equation | compartment | EC | gene rule | PMID
ACACT2r: acetyl-CoA C-acyltransferase (butanoyl-CoA) (r) | Acetyl-CoA + Butanoyl-CoA <=> 3-Oxohexanoyl-CoA + CoA | cytosol | 2.3.1.16 | (SEEE1616_RS33935 or WP_001248128.1 or WP_000438783.1 or SEEE1616_RS44055) or (SEEE1616_RS33935 or SEEE1616_RS36865 or SEEE1616_RS44055 or WP_000665980.1) | -
ACACT3r: acetyl-CoA C-acyltransferase (hexanoyl-CoA) (r) | Acetyl-CoA + Hexanoyl-CoA (n-C6:0CoA) <=> 3-Oxooctanoyl-CoA + CoA | cytosol | 2.3.1.16 | WP_000438783.1 or SEEE1616_RS44055 or WP_001248128.1 or SEEE1616_RS33935 | -
ACACT4r: acetyl-CoA C-acyltransferase (octanoyl-CoA) (r) | Acetyl-CoA + Octanoyl-CoA (n-C8:0CoA) <=> 3-Oxodecanoyl-CoA + CoA | cytosol | 2.3.1.16 | WP_000438783.1 or SEEE1616_RS44055 or WP_001248128.1 or SEEE1616_RS33935 | -
ACACT5r: acetyl-CoA C-acyltransferase (decanoyl-CoA) (r) | Acetyl-CoA + Decanoyl-CoA (n-C10:0CoA) <=> 3-Oxododecanoyl-CoA + CoA | cytosol | 2.3.1.16 | SEEE1616_RS44055 or WP_000438783.1 or SEEE1616_RS33935 or WP_001248128.1 | -
ACACT6r: acetyl-CoA C-acyltransferase (dodecanoyl-CoA) (r) | Acetyl-CoA + Dodecanoyl-CoA (n-C12:0CoA) <=> 3-Oxotetradecanoyl-CoA + CoA | cytosol | 2.3.1.16 | SEEE1616_RS33935 or WP_001248128.1 or WP_000438783.1 or SEEE1616_RS44055 | -
ACACT7r: acetyl-CoA C-acyltransferase (tetradecanoyl-CoA) (r) | Acetyl-CoA + Tetradecanoyl-CoA (n-C14:0CoA) <=> 3-oxopalmitoyl-CoA(4-) + CoA | cytosol | 2.3.1.16 | SEEE1616_RS44055 or WP_000438783.1 or SEEE1616_RS33935 or WP_001248128.1 | -
ACAH: O-Acylcarnitine acylhydrolase | H2O + O-Acylcarnitine <=> R total + L-Carnitine + H+ | cytosol | - | WP_000815468.1 or SEEE1616_RS28410 | -
CRNCBCT: crotonobetainyl-CoA: carnitine CoA transferase | L-Carnitine + crotonobetainyl-CoA <=> L-Carnitinyl-CoA + crotonobetaine | cytosol | 2.8.3.21 | SEEE1616_RS40480 | -
BBTCOAOX: Butyrobetainyl-CoA conversion to crotonobetainyl-CoA | gamma-butyrobetainyl-CoA + NAD+ <=> crotonobetainyl-CoA + H+ + NADH | cytosol | - | - | -
CE4843HYDc: Acylcoa Hydrolase, Cis, Cis-11, 14-Eicosadienoyl Coenzyme A | cis,cis-11,14-eicosadienoyl-CoA + H2O => CoA + Cis,Cis-11,14-Eicosadienoic Acid + H+ | cytosol | - | WP_000425484.1 or SEEE1616_RS37945 | -
DCOAH: (13Z,16Z)-Docosadi-13,16-enoyl-CoA hydrolase | (13Z,16Z)-Docosadi-13,16-enoyl-CoA + H2O <=> CoA + 13,16-Docosadienoic acid + 2 H+ | cytosol | - | SEEE1616_RS37945 or WP_000425484.1 | -
FA80ACPHi: fatty-acyl-ACP hydrolase | H2O + Octanoyl-ACP (n-C8:0ACP) => acyl carrier protein + H+ + octanoate (n-C8:0) | cytosol | 3.1.2.21 | SEEE1616_RS37945 or WP_000425484.1 | -
ACOATA: Acetyl Coenzyme A Acp Transacylase | acyl carrier protein + Acetyl-CoA <=> Acetyl-ACP + CoA | cytosol | 2.3.1.38 | SEEE1616_RS26070 and SEEE1616_RS26050 | -
FAACPH: fatty-acyl-ACP hydrolase | Decanoyl-ACP (n-C10:0ACP) + H2O <=> acyl carrier protein + caprate + H+ | cytosol | - | WP_000425484.1 or SEEE1616_RS37945 | -
MCOATA: Malonyl Coenzyme A-Acp Transacylase | acyl carrier protein + Malonyl-CoA <=> CoA + Malonyl-[acyl-carrier protein] | cytosol | 2.3.1.85 | WP_000191342.1 or SEEE1616_RS26065 | -
HACLCOAOR: (3S)-3-Hydroxyacyl-CoA:NAD+ oxidoreductase | (S)-3-Hydroxyacyl-CoA + NAD+ <=> 3-Oxoacyl-CoA + H+ + NADH | cytosol | - | SEEE1616_RS44060 or SEEE1616_RS33930 | -
HMR_0366: Palmitoyl Coenzyme A Hydrolase | clupanodonyl CoA + H2O => clupanodonic acid + CoA + H+ | cytosol | 3.1.2.2 | WP_000425484.1 or SEEE1616_RS37945 | -
HMR_0382: Palmitoyl Coenzyme A Hydrolase | 11Z,14Z,17Z-Eicosatrienoyl Coenzyme A + H2O => 11,14,17-Eicosatrienoic acid + CoA + H+ | cytosol | 3.1.2.2 | SEEE1616_RS37945 or WP_000425484.1 | -
HMR_0414: Palmitoyl Coenzyme A Hydrolase | adrenyl coenzyme A + H2O => adrenic acid + CoA + H+ | cytosol | 3.1.2.2 | WP_000425484.1 or SEEE1616_RS37945 | -
PCOAAT: Palmitoyl-CoA:retinol O-acyltransferase | O2 + Palmitoyl-CoA (n-C16:0CoA) + All-trans-Retinol => Retinyl Palmitate + CoA + H2O | cytosol | - | WP_000582935.1 or SEEE1616_RS44315 or WP_000086692.1 | -
r0641: (5-Glutamyl)-Peptide:Amino-Acid 5-Glutamyltransferase Arachidonic Acid Metabolism | H2O + leukotriene C4(2-) <=> L-glutamate + Leukotriene D4 | cytosol | 3.4.19.14 | WP_001113059.1 | -

Genes: SEEE1616_RS33935, WP_001248128.1, WP_000438783.1, SEEE1616_RS44055, SEEE1616_RS36865, WP_000665980.1, WP_000815468.1, SEEE1616_RS28410, SEEE1616_RS26070, SEEE1616_RS26050, WP_000425484.1, SEEE1616_RS37945, SEEE1616_RS40480, SEEE1616_RS44060, SEEE1616_RS33930, WP_000191342.1, SEEE1616_RS26065, WP_000582935.1, SEEE1616_RS44315, WP_000086692.1, WP_001113059.1